# Metabolic pathways - Lactiplantibacillus plantarum 16 (part 4 of 5)
KEGG pathway lpz01100
Organism: Lactiplantibacillus plantarum 16 (Prokaryotes > Bacteria > Bacilli > Lactiplantibacillus)
Derived from the reference map by orthology, which does not show that the pathway is active here.

[Further reactions]
  L-Cystine <=> Thiocysteine. L-Cystine + H2O <=> Pyruvate + Ammonia + Thiocysteine (R02408, EC 4.4.1.13). Catalysed by cysteine-S-conjugate beta-lyase: Lp16_0225; cysteine-S-conjugate beta-lyase: Lp16_2168, Lp16_2276.
  D-Alanine <=> D-Alanyl-D-alanine. ATP + 2 D-Alanine <=> ADP + Orthophosphate + D-Alanyl-D-alanine (R01150, EC 6.3.2.4). Catalysed by D-alanine-D-alanine ligase: Lp16_1844.
  D-Alanine <=> O-D-Alanyl-poly(ribitol phosphate). ATP + D-Alanine + Poly(ribitol phosphate) <=> AMP + Diphosphate + O-D-Alanyl-poly(ribitol phosphate) (R02718, EC 6.1.1.13). Catalysed by D-alanine--poly(phosphoribitol) ligase subunit 1: Lp16_1568; D-alanine--poly(phosphoribitol) ligase subunit 2: Lp16_1077, Lp16_1566.
  3-Sulfino-L-alanine <=> Sulfur dioxide. 3-Sulfino-L-alanine <=> L-Alanine + Sulfur dioxide (R00863, EC 4.1.1.12). Catalysed by aspartate 4-decarboxylase: Lp16_F030.
  L-Cysteine + [Enzyme]-cysteine <=> [Enzyme]-S-sulfanylcysteine. [Enzyme]-cysteine + L-Cysteine <=> [Enzyme]-S-sulfanylcysteine + L-Alanine (R07460, EC 2.8.1.7). Catalysed by cysteine desulfurase: Lp16_1704, Lp16_1829.
  3-Sulfino-L-alanine <=> Hypotaurine. 3-Sulfino-L-alanine <=> Hypotaurine + CO2 (R02466, EC 4.1.1.15). Catalysed by glutamate decarboxylase: Lp16_2680.
  Taurine <=> L-Cysteate. L-Cysteate <=> Taurine + CO2 (R01682, EC 4.1.1.15). Catalysed by glutamate decarboxylase: Lp16_2680.
  Phosphoenolpyruvate <=> Pyruvate. Nucleoside triphosphate + Pyruvate <=> NDP + Phosphoenolpyruvate (R02320, EC 2.7.1.40). Catalysed by pyruvate kinase: Lp16_1468.
  2-Oxoglutarate <=> Succinyl-CoA. 2-Oxoglutarate + CoA + NAD+ <=> Succinyl-CoA + CO2 + NADH + H+ (R08549, EC 1.2.1.105). Catalysed by dihydrolipoyl dehydrogenase: Lp16_1680.
  D-Glutamate <=> D-Glutamine. D-Glutamine + H2O <=> D-Glutamate + Ammonia (R01579, EC 3.5.1.2). Catalysed by phosphoribosylformylglycinamidine synthase subunit PurQ / glutaminase: Lp16_2144.
  (S)-Malate <=> (S)-Lactate. (S)-Malate <=> (S)-Lactate + CO2 (R11074, EC 4.1.1.101). Catalysed by malolactic enzyme: Lp16_0898.
  (S)-3-Hydroxyisobutyrate <=> (S)-Methylmalonate semialdehyde. (S)-3-Hydroxyisobutyrate + NAD+ <=> (S)-Methylmalonate semialdehyde + NADH + H+ (R05066, EC 1.1.1.31). Catalysed by 3-hydroxyisobutyrate dehydrogenase: Lp16_2021.
  Isoquercitrin <=> Rutin. Rutin + H2O <=> Isoquercitrin + beta-L-Rhamnose (R13063, EC 3.2.1.40). Catalysed by alpha-L-rhamnosidase: Lp16_2713, Lp16_2715.
  D-Ribulose 5-phosphate <=> D-Ribitol 5-phosphate. D-Ribitol 5-phosphate + NAD+ <=> D-Ribulose 5-phosphate + NADH + H+ (R01524, EC 1.1.1.137). Catalysed by ribulose-5-phosphate 2-dehydrogenase: Lp16_1406.
  D-Ribulose 5-phosphate <=> D-Ribitol 5-phosphate. D-Ribitol 5-phosphate + NADP+ <=> D-Ribulose 5-phosphate + NADPH + H+ (R01525, EC 1.1.1.137). Catalysed by ribulose-5-phosphate 2-dehydrogenase: Lp16_1406.
  GTP <=> Guanosine 3'-diphosphate 5'-triphosphate. ATP + GTP <=> AMP + Guanosine 3'-diphosphate 5'-triphosphate (R00429, EC 2.7.6.5). Catalysed by GTP diphosphokinase / guanosine-3',5'-bis(diphosphate) 3'-diphosphatase: Lp16_1554; GTP pyrophosphokinase: Lp16_0259, Lp16_1739.
  Guanosine 3'-diphosphate 5'-triphosphate <=> Guanosine 3',5'-bis(diphosphate). Guanosine 3'-diphosphate 5'-triphosphate + H2O <=> Guanosine 3',5'-bis(diphosphate) + Orthophosphate (R03409, EC 3.6.1.11, 3.6.1.40). Catalysed by exopolyphosphatase / guanosine-5'-triphosphate,3'-diphosphate pyrophosphatase: Lp16_0400, Lp16_0668, Lp16_0670.
  Guanosine 3',5'-bis(diphosphate) <=> GDP. Guanosine 3',5'-bis(diphosphate) + H2O <=> GDP + Diphosphate (R00336, EC 3.1.7.2). Catalysed by GTP diphosphokinase / guanosine-3',5'-bis(diphosphate) 3'-diphosphatase: Lp16_1554.
  GDP <=> GTP. GTP + Pyruvate <=> GDP + Phosphoenolpyruvate (R00430, EC 2.7.1.40). Catalysed by pyruvate kinase: Lp16_1468.
  Guanine <=> GMP. GMP + Diphosphate <=> Guanine + 5-Phospho-alpha-D-ribose 1-diphosphate (R01229, EC 2.4.2.22, 2.4.2.8). Catalysed by hypoxanthine phosphoribosyltransferase: Lp16_0476; xanthine phosphoribosyltransferase: Lp16_0913.
  Xanthine <=> Xanthosine 5'-phosphate. Xanthosine 5'-phosphate + Diphosphate <=> Xanthine + 5-Phospho-alpha-D-ribose 1-diphosphate (R02142, EC 2.4.2.22, 2.4.2.8). Catalysed by hypoxanthine phosphoribosyltransferase: Lp16_0476; xanthine phosphoribosyltransferase: Lp16_0913.
  dGTP <=> dGMP. dGTP + H2O <=> dGMP + Diphosphate (R01855, EC 3.6.1.-). Catalysed by XTP/dITP diphosphohydrolase: Lp16_1782, Lp16_2595.
  GTP <=> dGTP. GTP + Formate <=> dGTP + CO2 + H2O (R11633, EC 1.1.98.6). Catalysed by ribonucleoside-triphosphate reductase (formate): Lp16_2311, Lp16_E033.
  Dihydrofolate <=> Folate. Dihydrofolate + NAD+ <=> Folate + NADH + H+ (R02235, EC 1.5.1.3). Catalysed by dihydrofolate reductase: Lp16_1445.
  Folate <=> Tetrahydrofolate. Tetrahydrofolate + 2 NAD+ <=> Folate + 2 NADH + 2 H+ (R00937, EC 1.5.1.3). Catalysed by dihydrofolate reductase: Lp16_1445.
  Folinic acid <=> 5,10-Methenyltetrahydrofolate. ATP + Folinic acid + H+ <=> ADP + Orthophosphate + 5,10-Methenyltetrahydrofolate (R02301, EC 6.3.3.2). Catalysed by 5-formyltetrahydrofolate cyclo-ligase: Lp16_1191.
  Tetrahydrofolate <=> 10-Formyltetrahydrofolate. L-Methionyl-tRNA + 10-Formyltetrahydrofolate <=> Tetrahydrofolate + N-Formylmethionyl-tRNA (R03940, EC 2.1.2.9). Catalysed by methionyl-tRNA formyltransferase: Lp16_1235.
  Tetrahydrofolate <=> 5,10-Methenyltetrahydrofolate. 5'-Phosphoribosylglycinamide + 5,10-Methenyltetrahydrofolate + H2O <=> 5'-Phosphoribosyl-N-formylglycinamide + Tetrahydrofolate (R04326, EC 2.1.2.2). Catalysed by phosphoribosylglycinamide formyltransferase 1: Lp16_2140.
  Folate <=> Tetrahydrofolate. Tetrahydrofolate + 2 NADP+ <=> Folate + 2 NADPH + 2 H+ (R00940, EC 1.5.1.3). Catalysed by dihydrofolate reductase: Lp16_1445.
  Dihydrofolate <=> Folate. Dihydrofolate + NADP+ <=> Folate + NADPH + H+ (R02236, EC 1.5.1.3). Catalysed by dihydrofolate reductase: Lp16_1445.
  L-Methionine <=> Methanethiol. O-Acetyl-L-homoserine + Methanethiol <=> L-Methionine + Acetate (R00651, EC 2.5.1.49). Catalysed by O-acetylhomoserine (thiol)-lyase: Lp16_2015.
  AMP <=> Adenine. AMP + Diphosphate <=> Adenine + 5-Phospho-alpha-D-ribose 1-diphosphate (R00190, EC 2.4.2.7). Catalysed by adenine phosphoribosyltransferase: Lp16_0993, Lp16_1622.
  dATP <=> dADP. dATP + Pyruvate <=> dADP + Phosphoenolpyruvate (R01138, EC 2.7.1.40). Catalysed by pyruvate kinase: Lp16_1468.
  dADP <=> dAMP. ATP + dAMP <=> ADP + dADP (R01547, EC 2.7.4.3). Catalysed by adenylate kinase: Lp16_0850.
  ATP <=> dATP. ATP + Formate <=> dATP + CO2 + H2O (R11634, EC 1.1.98.6). Catalysed by ribonucleoside-triphosphate reductase (formate): Lp16_2311, Lp16_E033.
  L-Methionine <=> L-Methionine S-oxide. L-Methionine + Thioredoxin disulfide + H2O <=> L-Methionine S-oxide + Thioredoxin (R02025, EC 1.8.4.14). Catalysed by L-methionine (R)-S-oxide reductase: Lp16_1831.
  1-(5'-Phosphoribosyl)-5-amino-4-imidazolecarboxamide <=> 5-Amino-4-imidazolecarboxyamide. 1-(5'-Phosphoribosyl)-5-amino-4-imidazolecarboxamide + Diphosphate <=> 5-Amino-4-imidazolecarboxyamide + 5-Phospho-alpha-D-ribose 1-diphosphate (R04378, EC 2.4.2.7). Catalysed by adenine phosphoribosyltransferase: Lp16_0993, Lp16_1622.
  Hypoxanthine <=> Adenine. Adenine + H2O <=> Hypoxanthine + Ammonia (R01244, EC 3.5.4.2). Catalysed by adenine deaminase: Lp16_2622.
  IMP <=> Hypoxanthine. IMP + Diphosphate <=> Hypoxanthine + 5-Phospho-alpha-D-ribose 1-diphosphate (R01132, EC 2.4.2.8). Catalysed by hypoxanthine phosphoribosyltransferase: Lp16_0476.
  IMP <=> GMP. IMP + Ammonia + NADP+ <=> GMP + NADPH + H+ (R01134, EC 1.7.1.7). Catalysed by GMP reductase: Lp16_2576.
  Dimethylallyl diphosphate <=> tRNA containing 6-isopentenyladenosine. Dimethylallyl diphosphate + tRNA adenine <=> Diphosphate + tRNA containing 6-isopentenyladenosine (R01122, EC 2.5.1.75). Catalysed by tRNA dimethylallyltransferase: Lp16_1199.
  2-Oxobutanoate <=> Propanoyl-CoA. 2-Oxobutanoate + CoA <=> Propanoyl-CoA + Formate (R06987, EC 2.3.1.54). Catalysed by formate C-acetyltransferase: Lp16_2608.
  D-Fructose <=> D-Fructose 6-phosphate. ATP + D-Fructose <=> ADP + D-Fructose 6-phosphate (R00760, EC 2.7.1.4). Catalysed by fructokinase: Lp16_0167, Lp16_2543.
  D-Fructose 1-phosphate <=> Glycerone phosphate. D-Fructose 1-phosphate <=> Glycerone phosphate + D-Glyceraldehyde (R02568, EC 4.1.2.13). Catalysed by fructose-bisphosphate aldolase, class II: Lp16_0293.
  D-Fructose 1-phosphate <=> D-Fructose 1,6-bisphosphate. ATP + D-Fructose 1-phosphate <=> ADP + D-Fructose 1,6-bisphosphate (R13203, EC 2.7.1.56). Catalysed by 1-phosphofructokinase: Lp16_1630.
  D-Mannose <=> D-Mannose 6-phosphate. Protein N(pi)-phospho-L-histidine + D-Mannose <=> Protein histidine + D-Mannose 6-phosphate (R02630, EC 2.7.1.191). Catalysed by mannose PTS system EIIA component: Lp16_0508; mannose PTS system EIIAB component: Lp16_0503; mannose PTS system EIIC component: Lp16_0504; mannose PTS system EIID component: Lp16_0505.
  D-Fructose <=> D-Fructose 1-phosphate. Protein N(pi)-phospho-L-histidine + D-Fructose <=> Protein histidine + D-Fructose 1-phosphate (R03232, EC 2.7.1.202). Catalysed by fructose PTS system EIIA component: Lp16_2547; fructose PTS system EIIB component: Lp16_0509, Lp16_2546; fructose PTS system EIIBC or EIIC component: Lp16_1631, Lp16_2545.
  alpha-D-Glucose <=> beta-D-Glucose (R01602, EC 5.1.3.3). Catalysed by aldose 1-epimerase: Lp16_0657, Lp16_1331, Lp16_2730.
  beta-D-Glucose <=> beta-D-Glucose 6-phosphate. ATP + beta-D-Glucose <=> ADP + beta-D-Glucose 6-phosphate (R01600, EC 2.7.1.2). Catalysed by glucokinase: Lp16_1194.
  alpha-D-Glucose <=> Dextrin. Dextrin + H2O <=> D-Glucose + Dextrin (R01791, EC 3.2.1.10). Catalysed by oligo-1,6-glucosidase: Lp16_0173, Lp16_0176.
  alpha-D-Glucose 6-phosphate <=> alpha-D-Glucose. Protein N(pi)-phospho-L-histidine + D-Glucose <=> Protein histidine + alpha-D-Glucose 6-phosphate (R02738, EC 2.7.1.199). Catalysed by sugar PTS system EIIA component: Lp16_0704, Lp16_2375.
  CMP <=> Cytidine. ATP + Cytidine <=> ADP + CMP (R00513, EC 2.7.1.48). Catalysed by uridine kinase: Lp16_1183.
  CMP <=> Cytidine. UTP + Cytidine <=> UDP + CMP (R00516). Catalysed by uridine kinase: Lp16_1183.
  CMP <=> Cytidine. GTP + Cytidine <=> GDP + CMP (R00517, EC 2.7.1.48). Catalysed by uridine kinase: Lp16_1183.
  CMP <=> Cytidine. dATP + Cytidine <=> dADP + CMP (R01548). Catalysed by uridine kinase: Lp16_1183.
  CMP <=> Cytidine. dGTP + Cytidine <=> dGDP + CMP (R02091). Catalysed by uridine kinase: Lp16_1183.
  CMP <=> Cytidine. dCTP + Cytidine <=> dCDP + CMP (R02371). Catalysed by uridine kinase: Lp16_1183.
  CMP <=> Cytidine. dUTP + Cytidine <=> dUDP + CMP (R02372). Catalysed by uridine kinase: Lp16_1183.
  CDP <=> CMP. ATP + CMP <=> ADP + CDP (R00512, EC 2.7.4.25). Catalysed by CMP/dCMP kinase: Lp16_1456.
  dUDP <=> dUMP. ATP + dUMP <=> ADP + dUDP (R02098, EC 2.7.4.9). Catalysed by dTMP kinase: Lp16_0553.
  dUMP <=> dCMP. dCMP + H2O <=> dUMP + Ammonia (R01663, EC 3.5.4.12). Catalysed by dCMP deaminase: Lp16_1662.
  dUTP <=> UTP. UTP + Formate <=> dUTP + CO2 + H2O (R11635, EC 1.1.98.6). Catalysed by ribonucleoside-triphosphate reductase (formate): Lp16_2311, Lp16_E033.
  CTP <=> dCTP. CTP + Formate <=> dCTP + CO2 + H2O (R11636, EC 1.1.98.6). Catalysed by ribonucleoside-triphosphate reductase (formate): Lp16_2311, Lp16_E033.
  D-Serine <=> Pyruvate. D-Serine <=> Pyruvate + Ammonia (R00221, EC 4.3.1.18). Catalysed by D-serine dehydratase: Lp16_2189.
  L-Serine <=> Dehydroalanine. L-Serine <=> Dehydroalanine + H2O (R00590, EC 4.3.1.17). Catalysed by L-serine dehydratase: Lp16_0436, Lp16_0437.
  L-Serine <=> 5,10-Methylenetetrahydromethanopterin. L-Serine + 5,6,7,8-Tetrahydromethanopterin <=> 5,10-Methylenetetrahydromethanopterin + Glycine + H2O (R09099, EC 2.1.2.1). Catalysed by glycine hydroxymethyltransferase: Lp16_1868.
  Hydroxyproline <=> L-1-Pyrroline-3-hydroxy-5-carboxylate. Hydroxyproline + NAD+ <=> L-1-Pyrroline-3-hydroxy-5-carboxylate + NADH + H+ (R03291, EC 1.5.1.2). Catalysed by pyrroline-5-carboxylate reductase: Lp16_0490.
  Hydroxyproline <=> L-1-Pyrroline-3-hydroxy-5-carboxylate. Hydroxyproline + NADP+ <=> L-1-Pyrroline-3-hydroxy-5-carboxylate + NADPH + H+ (R03293, EC 1.5.1.2). Catalysed by pyrroline-5-carboxylate reductase: Lp16_0490.
  alpha-D-Ribose 1-phosphate <=> D-Ribose 5-phosphate (R01057, EC 5.4.2.2). Catalysed by phosphoglucomutase: Lp16_0604.
  UMP <=> Uracil. UMP + Diphosphate <=> Uracil + 5-Phospho-alpha-D-ribose 1-diphosphate (R00966, EC 2.4.2.9). Catalysed by uracil phosphoribosyltransferase: Lp16_1867; pyrimidine operon attenuation protein / uracil phosphoribosyltransferase: Lp16_1374, Lp16_2129.
  UMP <=> Uridine. UTP + Uridine <=> UDP + UMP (R00967). Catalysed by uridine kinase: Lp16_1183.
  UMP <=> Uridine. GTP + Uridine <=> GDP + UMP (R00968, EC 2.7.1.48). Catalysed by uridine kinase: Lp16_1183.
  UMP <=> Uridine. ITP + Uridine <=> IDP + UMP (R00970). Catalysed by uridine kinase: Lp16_1183.
  UMP <=> Uridine. dGTP + Uridine <=> dGDP + UMP (R01880). Catalysed by uridine kinase: Lp16_1183.
  UMP <=> Uridine. dTTP + Uridine <=> dTDP + UMP (R02097). Catalysed by uridine kinase: Lp16_1183.
  UMP <=> Uridine. dCTP + Uridine <=> dCDP + UMP (R02327). Catalysed by uridine kinase: Lp16_1183.
  UMP <=> Uridine. dUTP + Uridine <=> dUDP + UMP (R02332). Catalysed by uridine kinase: Lp16_1183.
  Riboflavin <=> FMN. FMN + H2O <=> Riboflavin + Orthophosphate (R00548, EC 3.1.3.102). Catalysed by FMN hydrolase / 5-amino-6-(5-phospho-D-ribitylamino)uracil phosphatase: Lp16_2295.
  Thiamin diphosphate <=> Thiamin monophosphate. Thiamin diphosphate + H2O <=> Thiamin monophosphate + Orthophosphate (R00615, EC 3.6.1.-). Catalysed by ribosome biogenesis GTPase / thiamine phosphate phosphatase: Lp16_1239, Lp16_1297.
  Thiamin diphosphate <=> Thiamin triphosphate. Thiamin diphosphate + ADP <=> Thiamin triphosphate + AMP (R11319, EC 2.7.4.3). Catalysed by adenylate kinase: Lp16_0850.
  Inositol 1-phosphate <=> myo-Inositol. Inositol 1-phosphate + H2O <=> myo-Inositol + Orthophosphate (R01185, EC 3.1.3.25). Catalysed by myo-inositol-1(or 4)-monophosphatase: Lp16_1677.
  Menaquinone <=> Menaquinol. Menaquinone + H+ + NADH <=> Menaquinol + NAD+ (R02964, EC 1.6.5.2). Catalysed by NAD(P)H dehydrogenase (quinone): Lp16_2541.
  2-Polyprenyl-6-methoxy-1,4-benzoquinone <=> 2-Polyprenyl-3-methyl-6-methoxy-1,4-benzoquinone. 2-Polyprenyl-6-methoxy-1,4-benzoquinone + S-Adenosyl-L-methionine <=> 2-Polyprenyl-3-methyl-6-methoxy-1,4-benzoquinone + S-Adenosyl-L-homocysteine (R08774). Catalysed by demethylmenaquinone methyltransferase / 2-methoxy-6-polyprenyl-1,4-benzoquinol methylase: Lp16_2687.
  Links Ubiquinol and Ubiquinone. 2 Ubiquinol + Oxygen + 4 H+ <=> 2 Ubiquinone + 2 H2O + 4 H+ (R11325, EC 7.1.1.7). Catalysed by cytochrome bd ubiquinol oxidase subunit I: Lp16_0904; cytochrome bd ubiquinol oxidase subunit II: Lp16_0905.
  L-Homocysteine <=> L-Methionine. S-Methyl-L-methionine + L-Homocysteine <=> 2 L-Methionine (R11063, EC 2.1.1.10). Catalysed by homocysteine S-methyltransferase: Lp16_1002.
  meso-2,6-Diaminoheptanedioate <=> UDP-N-acetylmuramoyl-L-alanyl-gamma-D-glutamyl-meso-2,6-diaminopimelate. ATP + UDP-N-acetylmuramoyl-L-alanyl-D-glutamate + meso-2,6-Diaminoheptanedioate <=> ADP + Orthophosphate + UDP-N-acetylmuramoyl-L-alanyl-gamma-D-glutamyl-meso-2,6-diaminopimelate (R02788, EC 6.3.2.13). Catalysed by UDP-N-acetylmuramoyl-L-alanyl-D-glutamate--2,6-diaminopimelate ligase: Lp16_0795.
  UDP-N-acetylmuramoyl-L-alanyl-gamma-D-glutamyl-meso-2,6-diaminopimelate <=> UDP-N-acetylmuramoyl-L-alanyl-D-glutamyl-6-carboxy-L-lysyl-D-alanyl-D-alanine. ATP + UDP-N-acetylmuramoyl-L-alanyl-gamma-D-glutamyl-meso-2,6-diaminopimelate + D-Alanyl-D-alanine <=> ADP + Orthophosphate + UDP-N-acetylmuramoyl-L-alanyl-D-glutamyl-6-carboxy-L-lysyl-D-alanyl-D-alanine (R04617, EC 6.3.2.10). Catalysed by UDP-N-acetylmuramoyl-tripeptide--D-alanyl-D-alanine ligase: Lp16_0448.
  UDP-N-acetylmuramoyl-L-alanyl-D-glutamyl-6-carboxy-L-lysyl-D-alanyl-D-alanine <=> Undecaprenyl-diphospho-N-acetylmuramoyl-L-alanyl-D-glutamyl-meso-2,6-diaminopimeloyl-D-alanyl-D-alanine. UDP-N-acetylmuramoyl-L-alanyl-D-glutamyl-6-carboxy-L-lysyl-D-alanyl-D-alanine + di-trans,poly-cis-Undecaprenyl phosphate <=> UMP + Undecaprenyl-diphospho-N-acetylmuramoyl-L-alanyl-D-glutamyl-meso-2,6-diaminopimeloyl-D-alanyl-D-alanine (R05630, EC 2.7.8.13). Catalysed by phospho-N-acetylmuramoyl-pentapeptide-transferase: Lp16_1719.
  Undecaprenyl-diphospho-N-acetylmuramoyl-L-alanyl-D-glutamyl-meso-2,6-diaminopimeloyl-D-alanyl-D-alanine <=> Undecaprenyl-diphospho-N-acetylmuramoyl-(N-acetylglucosamine)-L-alanyl-D-glutamyl-meso-2,6-diaminopimeloyl-D-alanyl-D-alanine. Undecaprenyl-diphospho-N-acetylmuramoyl-L-alanyl-D-glutamyl-meso-2,6-diaminopimeloyl-D-alanyl-D-alanine + UDP-N-acetyl-alpha-D-glucosamine <=> Undecaprenyl-diphospho-N-acetylmuramoyl-(N-acetylglucosamine)-L-alanyl-D-glutamyl-meso-2,6-diaminopimeloyl-D-alanyl-D-alanine + UDP (R05032, EC 2.4.1.227). Catalysed by UDP-N-acetylglucosamine--N-acetylmuramyl-(pentapeptide) pyrophosphoryl-undecaprenol N-acetylglucosamine transferase: Lp16_1717.
  Sucrose <=> D-Glucose + D-Fructose. Sucrose + H2O <=> D-Fructose + D-Glucose (R00801, EC 3.2.1.10, 3.2.1.20, 3.2.1.26). Catalysed by oligo-1,6-glucosidase: Lp16_0173, Lp16_0176; alpha-glucosidase: Lp16_0157, Lp16_2759; beta-fructofuranosidase: Lp16_0171.
  alpha,alpha-Trehalose <=> D-Glucose. alpha,alpha-Trehalose + Orthophosphate <=> D-Glucose + beta-D-Glucose 1-phosphate (R02727, EC 2.4.1.64). Catalysed by alpha,alpha-trehalose phosphorylase: Lp16_2756.
  alpha,alpha'-Trehalose 6-phosphate <=> D-Glucose. H2O + alpha,alpha'-Trehalose 6-phosphate <=> D-Glucose + D-Glucose 6-phosphate (R00837, EC 3.2.1.93). Catalysed by trehalose-6-phosphate hydrolase: Lp16_0232.
  O-Succinyl-L-homoserine <=> 2-Oxobutanoate. O-Succinyl-L-homoserine + H2O <=> 2-Oxobutanoate + Succinate + Ammonia (R00999, EC 2.5.1.48). Catalysed by cystathionine gamma-synthase: Lp16_2079.
  O-Succinyl-L-homoserine <=> L-Homocysteine. O-Succinyl-L-homoserine + Hydrogen sulfide <=> L-Homocysteine + Succinate (R01288, EC 2.5.1.48). Catalysed by cystathionine gamma-synthase: Lp16_2079.
  3-Hydroxyanthranilate <=> Cinnavalininate. 2 3-Hydroxyanthranilate + 4 Oxygen <=> Cinnavalininate + 2 Superoxide + 2 Hydrogen peroxide + 2 H+ (R02670, EC 1.11.1.6). Catalysed by catalase: Lp16_2793.
  Nicotinate D-ribonucleotide <=> Nicotinate. Nicotinate D-ribonucleotide + Diphosphate + ADP + Orthophosphate <=> Nicotinate + 5-Phospho-alpha-D-ribose 1-diphosphate + ATP + H2O + H+ (R01724, EC 6.3.4.21). Catalysed by nicotinate phosphoribosyltransferase: Lp16_0494, Lp16_2185.
  Nicotinate D-ribonucleotide <=> Deamino-NAD+. Deamino-NAD+ + H2O <=> AMP + Nicotinate D-ribonucleotide (R03004, EC 3.6.1.22). Catalysed by NAD+ diphosphatase: Lp16_2466.
  NAD+ <=> NADP+. ATP + NAD+ <=> ADP + NADP+ (R00104, EC 2.7.1.23). Catalysed by NAD+ kinase: Lp16_1738.
  NAD+ <=> Nicotinamide. NAD+ + Histone N6-acetyl-L-lysine + H2O <=> Nicotinamide + Histone-L-lysine + O-Acetyl-ADP-ribose + H+ (R10633, EC 2.3.1.286). Catalysed by NAD-dependent protein deacetylase/lipoamidase: Lp16_0403.
  NAD+ <=> Nicotinamide. NAD+ + Protein N6-acetyl-L-lysine + H2O <=> Nicotinamide + Protein lysine + O-Acetyl-ADP-ribose + H+ (R10634, EC 2.3.1.286). Catalysed by NAD-dependent protein deacetylase/lipoamidase: Lp16_0403.
  dGDP <=> dGTP. dGTP + Pyruvate <=> dGDP + Phosphoenolpyruvate (R01858, EC 2.7.1.40). Catalysed by pyruvate kinase: Lp16_1468.
  dGDP <=> dGMP. ATP + dGMP <=> ADP + dGDP (R02090, EC 2.7.4.8). Catalysed by guanylate kinase: Lp16_0689, Lp16_1231.
  dCDP <=> dCMP. ATP + dCMP <=> ADP + dCDP (R01665, EC 2.7.4.25). Catalysed by CMP/dCMP kinase: Lp16_1456.
  L-Alanine <=> L-Aspartate. L-Aspartate <=> L-Alanine + CO2 (R00397, EC 4.1.1.12). Catalysed by aspartate 4-decarboxylase: Lp16_F030.
  L-Alanine <=> D-Alanine (R00401, EC 5.1.1.1). Catalysed by alanine racemase: Lp16_0451.
  Indole <=> L-Tryptophan. L-Serine + Indole <=> L-Tryptophan + H2O (R00674, EC 4.2.1.20). Catalysed by tryptophan synthase alpha chain: Lp16_1270; tryptophan synthase beta chain: Lp16_1269.
  Pyridoxamine phosphate <=> Pyridoxamine. ATP + Pyridoxamine <=> ADP + Pyridoxamine phosphate (R02493, EC 2.7.1.35). Catalysed by pyridoxine kinase: Lp16_0686.
  D-Gluconic acid <=> 6-Phospho-D-gluconate. ATP + D-Gluconic acid <=> ADP + 6-Phospho-D-gluconate (R01737, EC 2.7.1.12). Catalysed by gluconokinase: Lp16_0965.
  O-Phospho-L-serine <=> L-Cysteine. O-Phospho-L-serine + Hydrogen sulfide <=> L-Cysteine + Orthophosphate (R07274, EC 2.5.1.47). Catalysed by cysteine synthase: Lp16_0226.
  Thymidine <=> dTMP. ATP + Thymidine <=> ADP + dTMP (R01567, EC 2.7.1.21). Catalysed by thymidine kinase: Lp16_1872.
  Biotin <=> Biotinyl-5'-AMP. ATP + Biotin <=> Diphosphate + Biotinyl-5'-AMP (R01074, EC 6.3.4.15). Catalysed by BirA family transcriptional regulator, biotin operon repressor / biotin---[acetyl-CoA-carboxylase] ligase: Lp16_0302, Lp16_0679.
  Biotinyl-5'-AMP <=> Holo-[carboxylase]. Biotinyl-5'-AMP + Apo-[carboxylase] <=> AMP + Holo-[carboxylase] (R05145, EC 6.3.4.15). Catalysed by BirA family transcriptional regulator, biotin operon repressor / biotin---[acetyl-CoA-carboxylase] ligase: Lp16_0302, Lp16_0679.
  HCO3- <=> CO2. HCO3- + H+ <=> CO2 + H2O (R10092, EC 4.2.1.1). Catalysed by carbonic anhydrase: Lp16_2153.
  Starch <=> Dextrin. Starch <=> Dextrin + Maltose (R02112, EC 3.2.1.1, 3.2.1.133). Catalysed by alpha-amylase: Lp16_0162; cyclomaltodextrinase / maltogenic alpha-amylase / neopullulanase: Lp16_2173.
  Cyclomaltodextrin <=> Maltodextrin. Cyclomaltodextrin + H2O <=> Maltodextrin (R03122, EC 3.2.1.54). Catalysed by cyclomaltodextrinase / maltogenic alpha-amylase / neopullulanase: Lp16_2173.
  Maltodextrin <=> Maltose. Maltodextrin + H2O <=> Maltose (R11262, EC 3.2.1.1, 3.2.1.133). Catalysed by alpha-amylase: Lp16_0162; cyclomaltodextrinase / maltogenic alpha-amylase / neopullulanase: Lp16_2173.
  Maltose <=> D-Glucose. Maltose + H2O <=> 2 D-Glucose (R00028, EC 3.2.1.20). Catalysed by alpha-glucosidase: Lp16_0157, Lp16_2759.
  Maltose <=> D-Glucose. Maltose + Orthophosphate <=> D-Glucose + beta-D-Glucose 1-phosphate (R01555, EC 2.4.1.8). Catalysed by maltose phosphorylase: Lp16_0164, Lp16_1330.
  Tetrahydrobiopterin <=> 7,8-Dihydrobiopterin. Tetrahydrobiopterin + NADP+ <=> 7,8-Dihydrobiopterin + NADPH + H+ (R11765, EC 1.5.1.3). Catalysed by dihydrofolate reductase: Lp16_1445.
  Naringenin 7-O-beta-D-glucoside <=> Naringin. Naringin + H2O <=> Naringenin 7-O-beta-D-glucoside + beta-L-Rhamnose (R13064, EC 3.2.1.40). Catalysed by alpha-L-rhamnosidase: Lp16_2713, Lp16_2715.
  N-Acetylneuraminate <=> N-Acetyl-D-mannosamine. N-Acetylneuraminate <=> N-Acetyl-D-mannosamine + Pyruvate (R01811, EC 4.1.3.3). Catalysed by N-acetylneuraminate lyase: Lp16_2786.
  Reduced FMN <=> FMN. Reduced FMN + NADP+ <=> FMN + NADPH + H+ (R05706, EC 1.5.1.38). Catalysed by FMN reductase (NADPH): Lp16_0660.
  2-Hydroxyhepta-2,4-dienedioate <=> 2,4-Dihydroxyhept-2-enedioate. 2-Hydroxyhepta-2,4-dienedioate + H2O <=> 2,4-Dihydroxyhept-2-enedioate (R06897, EC 4.2.1.-). Catalysed by 2-oxo-hept-3-ene-1,7-dioate hydratase: Lp16_2823.
  2-Oxohept-3-enedioate <=> 2,4-Dihydroxyhept-2-enedioate. 2-Oxohept-3-enedioate + H2O <=> 2,4-Dihydroxyhept-2-enedioate (R04132, EC 4.2.1.-). Catalysed by 2-oxo-hept-3-ene-1,7-dioate hydratase: Lp16_2823.
  Propanoate <=> Propanoyl phosphate. ATP + Propanoate <=> ADP + Propanoyl phosphate (R01353, EC 2.7.2.1). Catalysed by acetate kinase: Lp16_0191, Lp16_0275, Lp16_1759.
  D-Tagatose 6-phosphate <=> D-Tagatose 1,6-bisphosphate. D-Tagatose 6-phosphate + ATP <=> D-Tagatose 1,6-bisphosphate + ADP (R03236, EC 2.7.1.11). Catalysed by 6-phosphofructokinase 1: Lp16_1469.
  D-Tagatose 6-phosphate <=> D-Tagatose 1,6-bisphosphate. CTP + D-Tagatose 6-phosphate <=> CDP + D-Tagatose 1,6-bisphosphate (R03237, EC 2.7.1.11). Catalysed by 6-phosphofructokinase 1: Lp16_1469.
  D-Tagatose 6-phosphate <=> D-Tagatose 1,6-bisphosphate. UTP + D-Tagatose 6-phosphate <=> UDP + D-Tagatose 1,6-bisphosphate (R03238, EC 2.7.1.11). Catalysed by 6-phosphofructokinase 1: Lp16_1469.
  D-Tagatose 6-phosphate <=> D-Tagatose 1,6-bisphosphate. ITP + D-Tagatose 6-phosphate <=> IDP + D-Tagatose 1,6-bisphosphate (R03239, EC 2.7.1.11). Catalysed by 6-phosphofructokinase 1: Lp16_1469.
  myo-Inositol 4-phosphate <=> myo-Inositol. myo-Inositol 4-phosphate + H2O <=> myo-Inositol + Orthophosphate (R01186, EC 3.1.3.25). Catalysed by myo-inositol-1(or 4)-monophosphatase: Lp16_1677.
  Glycerone <=> Glycerone phosphate. Phosphoenolpyruvate + Glycerone <=> Pyruvate + Glycerone phosphate (R01012, EC 2.7.1.121). Catalysed by phosphoenolpyruvate---glycerone phosphotransferase subunit DhaK: Lp16_0151, Lp16_D011; phosphoenolpyruvate---glycerone phosphotransferase subunit DhaL: Lp16_0152, Lp16_D010; phosphoenolpyruvate---glycerone phosphotransferase subunit DhaM: Lp16_0153, Lp16_D009.
  3,4-Dihydroxymandelaldehyde <=> 3,4-Dihydroxyphenylethyleneglycol. 3,4-Dihydroxyphenylethyleneglycol + NAD+ <=> 3,4-Dihydroxymandelaldehyde + NADH + H+ (R04880, EC 1.1.1.1). Catalysed by alcohol dehydrogenase: Lp16_0081; acetaldehyde dehydrogenase / alcohol dehydrogenase: Lp16_0292, Lp16_2819.
  3'-Phosphoadenylyl sulfate <=> Adenylyl sulfate. 3'-Phosphoadenylyl sulfate + H2O <=> Adenylyl sulfate + Orthophosphate (R00508, EC 3.1.3.7). Catalysed by bifunctional oligoribonuclease and PAP phosphatase NrnA: Lp16_1059, Lp16_1793.
  Galactitol <=> Galactitol 1-phosphate. Galactitol + Protein N(pi)-phospho-L-histidine <=> Galactitol 1-phosphate + Protein histidine (R05570, EC 2.7.1.200). Catalysed by galactitol PTS system EIIA component: Lp16_2774; galactitol PTS system EIIB component: Lp16_2773; galactitol PTS system EIIC component: Lp16_2772.
  Lactose <=> alpha-D-Glucose + D-Galactose. Lactose + H2O <=> alpha-D-Glucose + D-Galactose (R01678, EC 3.2.1.23). Catalysed by beta-galactosidase: Lp16_2726, Lp16_2727.
  Raffinose <=> Sucrose. Raffinose + H2O <=> D-Galactose + Sucrose (R01103, EC 3.2.1.22). Catalysed by alpha-galactosidase: Lp16_0168, Lp16_2728.
  Raffinose <=> Melibiose. Raffinose + H2O <=> Melibiose + D-Fructose (R02410, EC 3.2.1.26). Catalysed by beta-fructofuranosidase: Lp16_0171.
  Melibiose <=> D-Glucose. Melibiose + H2O <=> D-Galactose + D-Glucose (R01101, EC 3.2.1.22). Catalysed by alpha-galactosidase: Lp16_0168, Lp16_2728.
